ModelinRefCondition_pgp184_6_9_12_15_c (bgoli/cbmpy-dev): Galactolipids metabolism
Organism: an organism or community that the file does not name
23 reactions.
The model file names no subsystems; reactions are grouped by the subsystem or pathway that their identifiers have in BiGG, VMH, KEGG or MetaCyc, so a group may be only a fragment of its pathway.

- H2O + 1,2-dioctadec-6-9-12-trienoyl-sn-glycerol 3-phosphate → Phosphate + 1,2-Diacyl-sn-glycerol (dioctadec-6-9-12-trienoyl, n-C18_3) in the cytosol. Phosphatidate phosphatase (n-C18_3), no gene assigned.
- UDPgalactose + 1,2-Diacyl-sn-glycerol (dioctadec-6-9-12-trienoyl, n-C18_3) → H+ + UDP + 1,2-Diacyl-3-beta-D-galactosyl-sn-glycerol (n-C18_3) in the cytosol. UDPgalactose_1,2-diacylglycerol 3-beta-D-galactosyltransferase (n-C18_3), no gene assigned.
- UDPgalactose + 1,2-Diacyl-3-beta-D-galactosyl-sn-glycerol (n-C18_3) → UDP + Digalactosyl-diacylglycerol(n-C18_3) in the cytosol. digalactosyldiacylglycerol synthase (n-C18_3), no gene assigned.
- H2O + 1,2-dioctadec-9-enoyl-sn-glycerol 3-phosphate → Phosphate + 1,2-Diacyl-sn-glycerol (dioctadec-9-enoyl, n-C18_1) in the cytosol. Phosphatidate phosphatase (n-C18_1), no gene assigned.
- UDPgalactose + 1,2-Diacyl-sn-glycerol (dioctadec-9-enoyl, n-C18_1) → H+ + UDP + 1,2-Diacyl-3-beta-D-galactosyl-sn-glycerol (n-C18_1) in the cytosol. UDPgalactose_1,2-diacylglycerol 3-beta-D-galactosyltransferase (n-C18_1), no gene assigned.
- UDPgalactose + 1,2-Diacyl-3-beta-D-galactosyl-sn-glycerol (n-C18_1) → UDP + Digalactosyl-diacylglycerol(n-C18_1) in the cytosol. digalactosyldiacylglycerol synthase (n-C18_1), no gene assigned.
- H2O + 1,2-dioctadec-6-9-12-15-tetraenoyl-sn-glycerol 3-phosphate → Phosphate + 1,2-Diacyl-sn-glycerol (dioctadec-6-9-12-15-tetraenoyl, n-C18_4) in the cytosol. Phosphatidate phosphatase (n-C18_4), no gene assigned.
- UDPgalactose + 1,2-Diacyl-sn-glycerol (dioctadec-6-9-12-15-tetraenoyl, n-C18_4) → H+ + UDP + 1,2-Diacyl-3-beta-D-galactosyl-sn-glycerol (n-C18_4) in the cytosol. UDPgalactose_1,2-diacylglycerol 3-beta-D-galactosyltransferase (n-C18_4), no gene assigned.
- UDPgalactose + 1,2-Diacyl-3-beta-D-galactosyl-sn-glycerol (n-C18_4) → UDP + Digalactosyl-diacylglycerol(n-C18_4) in the cytosol. digalactosyldiacylglycerol synthase (n-C18_4), no gene assigned.
- H2O + 1,2-dioctadec-9-12-dienoyl-sn-glycerol 3-phosphate → Phosphate + 1,2-Diacyl-sn-glycerol (dioctadec-9-12-dienoyl, n-C18_2) in the cytosol. Phosphatidate phosphatase (n-C18_2), no gene assigned.
- UDPgalactose + 1,2-Diacyl-sn-glycerol (dioctadec-9-12-dienoyl, n-C18_2) → H+ + UDP + 1,2-Diacyl-3-beta-D-galactosyl-sn-glycerol (n-C18_2) in the cytosol. UDPgalactose_1,2-diacylglycerol 3-beta-D-galactosyltransferase (n-C18_2), no gene assigned.
- UDPgalactose + 1,2-Diacyl-3-beta-D-galactosyl-sn-glycerol (n-C18_2) → UDP + Digalactosyl-diacylglycerol(n-C18_2) in the cytosol. digalactosyldiacylglycerol synthase (n-C18_2), no gene assigned.
- UDPgalactose + 1,2-Diacyl-sn-glycerol (dihexadecanoyl, n-C16_0) → H+ + 1,2-Diacyl-3-beta-D-galactosyl-sn-glycerol (n-C16) + UDP in the cytosol. UDPgalactose_1,2-diacylglycerol 3-beta-D-galactosyltransferase (n-C16_0), no gene assigned.
- UDPgalactose + 1,2-Diacyl-3-beta-D-galactosyl-sn-glycerol (n-C16) → Digalactosyl-diacylglycerol(n-C16) + UDP in the cytosol. digalactosyldiacylglycerol synthase (n-C16_0), no gene assigned.
- UDPgalactose + 1,2-Diacyl-sn-glycerol (dihexadec-9-enoyl, n-C16_1) → H+ + UDP + 1,2-Diacyl-3-beta-D-galactosyl-sn-glycerol (n-C16_1) in the cytosol. UDPgalactose_1,2-diacylglycerol 3-beta-D-galactosyltransferase (n-C16_1), no gene assigned.
- UDPgalactose + 1,2-Diacyl-3-beta-D-galactosyl-sn-glycerol (n-C16_1) → UDP + Digalactosyl-diacylglycerol(n-C16_1) in the cytosol. digalactosyldiacylglycerol synthase (n-C16_1), no gene assigned.
- UDPgalactose + 1,2-Diacyl-sn-glycerol (dioctadec-11-enoyl, n-C18_1) → H+ + UDP + 1,2-Diacyl-3-beta-D-galactosyl-sn-glycerol (n-C18_1) in the cytosol. UDPgalactose_1,2-diacylglycerol 3-beta-D-galactosyltransferase (n-C18_1), no gene assigned.
- UDPgalactose + 1,2-Diacyl-3-beta-D-galactosyl-sn-glycerol (n-C18_1) → UDP + Digalactosyl-diacylglycerol(n-C18_1) in the cytosol. digalactosyldiacylglycerol synthase (n-C18_1), no gene assigned.
- UDPgalactose + 1,2-Diacyl-sn-glycerol (dioctadecanoyl, n-C18_0) → H+ + UDP + 1,2-Diacyl-3-beta-D-galactosyl-sn-glycerol (n-C18_0) in the cytosol. UDPgalactose_1,2-diacylglycerol 3-beta-D-galactosyltransferase (n-C18_0), no gene assigned.
- UDPgalactose + 1,2-Diacyl-3-beta-D-galactosyl-sn-glycerol (n-C18_0) → UDP + Digalactosyl-diacylglycerol(n-C18_0) in the cytosol. digalactosyldiacylglycerol synthase (n-C18_0), no gene assigned.
- H2O + 1,2-dioctadec-9-12-15-trienoyl-sn-glycerol 3-phosphate → Phosphate + 1,2-Diacyl-sn-glycerol (dioctadec-9-12-15-trienoyl, n-C18_3) in the cytosol. Phosphatidate phosphatase (n-C18_3), no gene assigned.
- UDPgalactose + 1,2-Diacyl-sn-glycerol (dioctadec-9-12-15-trienoyl, n-C18_3) → H+ + UDP + 1,2-Diacyl-3-beta-D-galactosyl-sn-glycerol (n-C18_3) in the cytosol. UDPgalactose_1,2-diacylglycerol 3-beta-D-galactosyltransferase (n-C18_3), no gene assigned.
- UDPgalactose + 1,2-Diacyl-3-beta-D-galactosyl-sn-glycerol (n-C18_3) → UDP + Digalactosyl-diacylglycerol(n-C18_3) in the cytosol. digalactosyldiacylglycerol synthase (n-C18_3), no gene assigned.